Glycine, serine, alanine, and threonine metabolism in Lactobacillus reuteri DSM 20016
Subsystem of AGORA2 Lactobacillus reuteri DSM 20016, a genome-scale metabolic model of Lactobacillus reuteri DSM 20016, version 2.01. It holds 8 reactions and 18 genes.
Reactions are grouped by the subsystem they have in other AGORA2 strains.

1. aspartate-semialdehyde dehydrogenase, EC 1.2.1.11
   L-Aspartate 4-semialdehyde + NADP+ + phosphate <=> 4-Phospho-L-aspartate + H+ + NADPH  (cytoplasm)
   Genes: FC53_RS00820 or WP_003668286.1 or WP_003668286.1 or FC53_RS00820
   MetaNetX MNXR832

2. aspartate kinase, EC 2.7.2.4
   L-aspartate + ATP <=> 4-Phospho-L-aspartate + ADP  (cytoplasm)
   Genes: FC53_RS00785
   MetaNetX MNXR861

3. choline dehydrogenase, EC 1.1.1.-, 1.1.1.1
   Choline + NAD+ => betaine aldehyde + H+ + NADH  (cytoplasm)
   Genes: WP_003669075.1 or WP_011953576.1 or WP_003669358.1 or FC53_RS01895 or FC53_RS03195 or FC53_RS09000 or FC53_RS03765 or WP_003668948.1 or WP_003668861.1
   Rhea 33054; KEGG R08557; MetaNetX MNXR96697

4. L-Serine hydro-lyase (adding homocysteine)
   Hydrogen sulfide + L-serine => L-cysteine + H2O  (cytoplasm)
   Genes: FC53_RS01810
   MetaNetX MNXR35532

5. glycine cleavage complex, EC 2.1.2.10
   S-Aminomethyldihydrolipoylprotein + 5,6,7,8-Tetrahydrofolate => Dihydrolipolprotein + 5,10-Methylenetetrahydrofolate + Ammonium  (cytoplasm)
   Genes: (unknown gene and FC53_RS06405) or WP_003669728.1 or FC53_RS04595
   MetaNetX MNXR82977

6. glycine-cleavage complex, EC 1.8.1.4
   Dihydrolipolprotein + NAD+ => H+ + Lipoylprotein + NADH  (cytoplasm)
   Genes: (unknown gene and FC53_RS06405) or (unknown gene and FC53_RS06405 and unknown gene)
   MetaNetX MNXR2572

7. Glycine Hydroxymethyltransferase, Reversible, EC 2.1.2.1
   L-serine + 5,6,7,8-Tetrahydrofolate <=> Glycine + H2O + 5,10-Methylenetetrahydrofolate  (cytoplasm)
   Genes: WP_003667552.1 or FC53_RS06500
   Rhea 15484; KEGG R00945; MetaNetX MNXR100142

8. Threonine Aldolase, EC 4.1.2.5
   L-threonine <=> Acetaldehyde + Glycine  (cytoplasm)
   MetaNetX MNXR5055